One subsystem of iQY1018 (faepimnipa/GEMs_bacteria), a genome-scale metabolic model of an organism or community that the file does not name: 8 reactions and 5 genes.
The model file names no subsystems; reactions are grouped by the subsystem or pathway that their identifiers have in BiGG, VMH, KEGG or MetaCyc, so a group may be only a fragment of its pathway.

- ATP + D-Tagatose 6-phosphate ⇌ ADP + D-Tagatose 1,6-biphosphate + H+ in the cytosol. ATP:D-tagatose-6-phosphate 1-phosphotransferase (EC 2.7.1.56), encoded by PST_2404 or PST_0989. Rhea 12423; KEGG R03236; MetaNetX MNXR102509.
- UDP-glucose ⇌ UDP-galactose in the cytosol. UDPglucose 4-epimerase (EC 5.1.3.2), encoded by PST_2892 or PST_0816. Rhea 22171; KEGG R00291; MetaNetX MNXR143428.
- UDP-galactose ⇌ UDP-D-galacto-1,4-furanose in the cytosol. UDP-D-galactopyranose furanomutase (EC 5.4.99.9), encoded by PST_2890. Rhea 24135; KEGG R00505; MetaNetX MNXR105058.
- UTP + D-Galactose 1-phosphate ⇌ PPi + UDP-galactose in the cytosol. UTP:alpha-D-hexose-1-phosphate uridylyltransferase (EC 2.7.7.10), no gene assigned.
- ATP + alpha-D-Galactose → ADP + D-Galactose 1-phosphate + H+ in the cytosol. ATP:D-galactose 1-phosphotransferase (EC 2.7.1.6), no gene assigned.
- H2O + D-Galactono-1,4-lactone ⇌ D-Galactonate + H+ in the cytosol. D-Galactono-1,4-lactone hydroxyacylhydrolase (EC 3.1.1.25), no gene assigned.
- D-Galactonate → H2O + 2-Dehydro-3-deoxy-D-galactonate in the cytosol. D-Galactonate hydro-lyase (EC 4.2.1.6), no gene assigned.
- 2-Dehydro-3-deoxy-D-galactonate → Pyruvate + D-Glyceraldehyde in the cytosol. 2-dehydro-3-deoxy-D-galactonate D-glyceraldehyde-lyase (pyruvate-forming), no gene assigned.

Subsystem: Galactose metabolism